One subsystem of 762948.4 (emmamglass/PATHGENN), a genome-scale metabolic model of Rothia dentocariosa ATCC 17931: 6 reactions and 1 gene.
The model file names no subsystems; reactions are grouped by the subsystem or pathway that their identifiers have in BiGG, VMH, KEGG or MetaCyc, so a group may be only a fragment of its pathway.
The model names genes by KEGG entries, such as rdn:HMPREF0733_12146. These are probably homologs, not this organism's own genes.

- 2-(2'-Methylthio)ethylmalate <-> 3-(2'-Methylthio)ethylmalate in the cytosol. 2-(2'-methylthio)ethylmalate hydroxymutase (EC 5.4.4.-), encoded by rdn:HMPREF0733_12146.
- 2-(7'-Methylthio)heptylmalate <-> 3-(7'-Methylthio)heptylmalate in the cytosol. 2-(3'-methylthio)heptylmalate hydroxymutase (EC 5.4.4.-), encoded by rdn:HMPREF0733_12146.
- 2-(4'-Methylthio)butylmalate <-> 3-(4'-Methylthio)butylmalate in the cytosol. 2-(3'-methylthio)butylmalate hydroxymutase (EC 5.4.4.-), encoded by rdn:HMPREF0733_12146.
- 2-(5'-Methylthio)pentylmalate <-> 3-(5'-Methylthio)pentylmalate in the cytosol. 2-(3'-methylthio)pentylmalate hydroxymutase (EC 5.4.4.-), encoded by rdn:HMPREF0733_12146.
- 2-(6'-Methylthio)hexylmalate <-> 3-(6'-Methylthio)hexylmalate in the cytosol. 2-(3'-methylthio)hexylmalate hydroxymutase (EC 5.4.4.-), encoded by rdn:HMPREF0733_12146.
- 2-(3'-Methylthio)propylmalate <-> 3-(3'-Methylthio)propylmalate in the cytosol. 2-(3'-methylthio)propylmalate hydroxymutase (EC 5.4.4.-), encoded by rdn:HMPREF0733_12146.

Subsystem: Glucosinolate biosynthesis